Cysteine and methionine metabolism in Streptococcus pyogenes M1 GAS
Subsystem of Streptococcus_pyogenes_M1_GAS_SEED_model (yw595/SEED), a genome-scale metabolic model of Streptococcus pyogenes M1 GAS. It holds 4 reactions and 3 genes.
The model file names no subsystems; reactions are grouped by the subsystem or pathway that their identifiers have in BiGG, VMH, KEGG or MetaCyc, so a group may be only a fragment of its pathway.

1. L-Cysteine L-homocysteine-lyase (deaminating) (rxn00566), EC 4.4.1.1
   H2O + L-Cysteine → NH3 + Pyruvate + H2S  (cytosol)
   Genes: peg.128

2. S-Adenosyl-L-homocysteine hydrolase (rxn00141), EC 3.3.1.1
   H2O + S-Adenosyl-homocysteine ⇌ Homocysteine + Adenosine  (cytosol)
   Genes: GAPFILLING

3. 5-Methyltetrahydrofolate:L-homocysteine S-methyltransferase (rxn00693), EC 2.1.1.14
   Homocysteine + 5-Methyltetrahydrofolate ⇌ L-Methionine + Tetrahydrofolate  (cytosol)
   Genes: GAPFILLING

4. L-methionine:oxidized-thioredoxin S-oxidoreductase (rxn06077), EC 1.8.4.13
   H2O + L-Methionine + trdox ⇌ L-Methionine S-oxide + trdrd  (cytosol)
   Genes: peg.1201

Genes: peg.1201, peg.128, GAPFILLING